Organism: Homo sapiens

Associated metabolites:
TG(18:3(6Z,9Z,12Z)/20:2n6/22:5(7Z,10Z,13Z,16Z,19Z)); TG(18:3(6Z,9Z,12Z)/20:2n6/22:6(4Z,7Z,10Z,13Z,16Z,19Z)); TG(18:3(6Z,9Z,12Z)/20:2n6/O-18:0); TG(18:3(6Z,9Z,12Z)/20:3n6/18:3(6Z,9Z,12Z)); TG(18:3(6Z,9Z,12Z)/20:3n6/20:2n6); TG(18:3(6Z,9Z,12Z)/20:3n6/20:3n6); TG(18:3(6Z,9Z,12Z)/20:3n6/20:4(5Z,8Z,11Z,14Z)); TG(18:3(6Z,9Z,12Z)/20:3n6/22:2(13Z,16Z)); TG(18:3(6Z,9Z,12Z)/20:3n6/22:4(7Z,10Z,13Z,16Z)); TG(18:3(6Z,9Z,12Z)/20:3n6/22:5(4Z,7Z,10Z,13Z,16Z)); TG(18:3(6Z,9Z,12Z)/20:3n6/18:3(9Z,12Z,15Z)); TG(18:3(6Z,9Z,12Z)/20:3n6/18:4(6Z,9Z,12Z,15Z)); TG(18:3(6Z,9Z,12Z)/20:3n6/20:4(8Z,11Z,14Z,17Z)); TG(18:3(6Z,9Z,12Z)/20:3n6/20:5(5Z,8Z,11Z,14Z,17Z)); TG(18:3(6Z,9Z,12Z)/20:3n6/22:5(7Z,10Z,13Z,16Z,19Z)); TG(18:3(6Z,9Z,12Z)/20:3n6/22:6(4Z,7Z,10Z,13Z,16Z,19Z)); TG(18:3(6Z,9Z,12Z)/20:3n6/O-18:0); TG(18:3(6Z,9Z,12Z)/20:4(5Z,8Z,11Z,14Z)/18:3(6Z,9Z,12Z)); TG(18:3(6Z,9Z,12Z)/20:4(5Z,8Z,11Z,14Z)/20:2n6); TG(18:3(6Z,9Z,12Z)/20:4(5Z,8Z,11Z,14Z)/20:3n6); TG(18:3(6Z,9Z,12Z)/20:4(5Z,8Z,11Z,14Z)/20:4(5Z,8Z,11Z,14Z)); TG(18:3(6Z,9Z,12Z)/20:4(5Z,8Z,11Z,14Z)/22:2(13Z,16Z)); TG(18:3(6Z,9Z,12Z)/20:4(5Z,8Z,11Z,14Z)/22:4(7Z,10Z,13Z,16Z)); TG(18:3(6Z,9Z,12Z)/20:4(5Z,8Z,11Z,14Z)/22:5(4Z,7Z,10Z,13Z,16Z)); TG(18:3(6Z,9Z,12Z)/20:4(5Z,8Z,11Z,14Z)/18:3(9Z,12Z,15Z)); TG(18:3(6Z,9Z,12Z)/20:4(5Z,8Z,11Z,14Z)/18:4(6Z,9Z,12Z,15Z)); TG(18:3(6Z,9Z,12Z)/20:4(5Z,8Z,11Z,14Z)/20:4(8Z,11Z,14Z,17Z)); TG(18:3(6Z,9Z,12Z)/20:4(5Z,8Z,11Z,14Z)/20:5(5Z,8Z,11Z,14Z,17Z)); TG(18:3(6Z,9Z,12Z)/20:4(5Z,8Z,11Z,14Z)/22:5(7Z,10Z,13Z,16Z,19Z)); TG(18:3(6Z,9Z,12Z)/20:4(5Z,8Z,11Z,14Z)/22:6(4Z,7Z,10Z,13Z,16Z,19Z)); TG(18:3(6Z,9Z,12Z)/20:4(5Z,8Z,11Z,14Z)/O-18:0); TG(18:3(6Z,9Z,12Z)/22:2(13Z,16Z)/18:3(6Z,9Z,12Z)); TG(18:3(6Z,9Z,12Z)/22:2(13Z,16Z)/20:2n6); TG(18:3(6Z,9Z,12Z)/22:2(13Z,16Z)/20:3n6); TG(18:3(6Z,9Z,12Z)/22:2(13Z,16Z)/20:4(5Z,8Z,11Z,14Z)); TG(18:3(6Z,9Z,12Z)/22:2(13Z,16Z)/22:2(13Z,16Z)); TG(18:3(6Z,9Z,12Z)/22:2(13Z,16Z)/22:4(7Z,10Z,13Z,16Z)); TG(18:3(6Z,9Z,12Z)/22:2(13Z,16Z)/22:5(4Z,7Z,10Z,13Z,16Z)); TG(18:3(6Z,9Z,12Z)/22:2(13Z,16Z)/18:3(9Z,12Z,15Z)); TG(18:3(6Z,9Z,12Z)/22:2(13Z,16Z)/18:4(6Z,9Z,12Z,15Z)); TG(18:3(6Z,9Z,12Z)/22:2(13Z,16Z)/20:4(8Z,11Z,14Z,17Z)); TG(18:3(6Z,9Z,12Z)/22:2(13Z,16Z)/20:5(5Z,8Z,11Z,14Z,17Z)); TG(18:3(6Z,9Z,12Z)/22:2(13Z,16Z)/22:5(7Z,10Z,13Z,16Z,19Z)); TG(18:3(6Z,9Z,12Z)/22:2(13Z,16Z)/22:6(4Z,7Z,10Z,13Z,16Z,19Z)); TG(18:3(6Z,9Z,12Z)/22:2(13Z,16Z)/O-18:0); TG(18:3(6Z,9Z,12Z)/22:4(7Z,10Z,13Z,16Z)/18:3(6Z,9Z,12Z)); TG(18:3(6Z,9Z,12Z)/22:4(7Z,10Z,13Z,16Z)/20:2n6); TG(18:3(6Z,9Z,12Z)/22:4(7Z,10Z,13Z,16Z)/20:3n6); TG(18:3(6Z,9Z,12Z)/22:4(7Z,10Z,13Z,16Z)/20:4(5Z,8Z,11Z,14Z)); TG(18:3(6Z,9Z,12Z)/22:4(7Z,10Z,13Z,16Z)/22:2(13Z,16Z)); TG(18:3(6Z,9Z,12Z)/22:4(7Z,10Z,13Z,16Z)/22:4(7Z,10Z,13Z,16Z)); TG(18:3(6Z,9Z,12Z)/22:4(7Z,10Z,13Z,16Z)/22:5(4Z,7Z,10Z,13Z,16Z)); TG(18:3(6Z,9Z,12Z)/22:4(7Z,10Z,13Z,16Z)/18:3(9Z,12Z,15Z)); TG(18:3(6Z,9Z,12Z)/22:4(7Z,10Z,13Z,16Z)/18:4(6Z,9Z,12Z,15Z)); TG(18:3(6Z,9Z,12Z)/22:4(7Z,10Z,13Z,16Z)/20:4(8Z,11Z,14Z,17Z)); TG(18:3(6Z,9Z,12Z)/22:4(7Z,10Z,13Z,16Z)/20:5(5Z,8Z,11Z,14Z,17Z)); TG(18:3(6Z,9Z,12Z)/22:4(7Z,10Z,13Z,16Z)/22:5(7Z,10Z,13Z,16Z,19Z)); TG(18:3(6Z,9Z,12Z)/22:4(7Z,10Z,13Z,16Z)/22:6(4Z,7Z,10Z,13Z,16Z,19Z)); TG(18:3(6Z,9Z,12Z)/22:4(7Z,10Z,13Z,16Z)/O-18:0); TG(18:3(6Z,9Z,12Z)/22:5(4Z,7Z,10Z,13Z,16Z)/18:3(6Z,9Z,12Z)); TG(18:3(6Z,9Z,12Z)/22:5(4Z,7Z,10Z,13Z,16Z)/20:2n6); TG(18:3(6Z,9Z,12Z)/22:5(4Z,7Z,10Z,13Z,16Z)/20:3n6); TG(18:3(6Z,9Z,12Z)/22:5(4Z,7Z,10Z,13Z,16Z)/20:4(5Z,8Z,11Z,14Z)); TG(18:3(6Z,9Z,12Z)/22:5(4Z,7Z,10Z,13Z,16Z)/22:2(13Z,16Z)); TG(18:3(6Z,9Z,12Z)/22:5(4Z,7Z,10Z,13Z,16Z)/22:4(7Z,10Z,13Z,16Z)); TG(18:3(6Z,9Z,12Z)/22:5(4Z,7Z,10Z,13Z,16Z)/22:5(4Z,7Z,10Z,13Z,16Z)); TG(18:3(6Z,9Z,12Z)/22:5(4Z,7Z,10Z,13Z,16Z)/18:3(9Z,12Z,15Z)); TG(18:3(6Z,9Z,12Z)/22:5(4Z,7Z,10Z,13Z,16Z)/18:4(6Z,9Z,12Z,15Z)); TG(18:3(6Z,9Z,12Z)/22:5(4Z,7Z,10Z,13Z,16Z)/20:4(8Z,11Z,14Z,17Z)); TG(18:3(6Z,9Z,12Z)/22:5(4Z,7Z,10Z,13Z,16Z)/20:5(5Z,8Z,11Z,14Z,17Z)); TG(18:3(6Z,9Z,12Z)/22:5(4Z,7Z,10Z,13Z,16Z)/22:5(7Z,10Z,13Z,16Z,19Z)); TG(18:3(6Z,9Z,12Z)/22:5(4Z,7Z,10Z,13Z,16Z)/22:6(4Z,7Z,10Z,13Z,16Z,19Z)); TG(18:3(6Z,9Z,12Z)/22:5(4Z,7Z,10Z,13Z,16Z)/O-18:0); TG(18:3(6Z,9Z,12Z)/18:3(9Z,12Z,15Z)/18:3(6Z,9Z,12Z)); TG(18:3(6Z,9Z,12Z)/18:3(9Z,12Z,15Z)/20:2n6); TG(18:3(6Z,9Z,12Z)/18:3(9Z,12Z,15Z)/20:3n6); TG(18:3(6Z,9Z,12Z)/18:3(9Z,12Z,15Z)/20:4(5Z,8Z,11Z,14Z)); TG(18:3(6Z,9Z,12Z)/18:3(9Z,12Z,15Z)/22:2(13Z,16Z)); TG(18:3(6Z,9Z,12Z)/18:3(9Z,12Z,15Z)/22:4(7Z,10Z,13Z,16Z)); TG(18:3(6Z,9Z,12Z)/18:3(9Z,12Z,15Z)/22:5(4Z,7Z,10Z,13Z,16Z)); TG(18:3(6Z,9Z,12Z)/18:3(9Z,12Z,15Z)/18:3(9Z,12Z,15Z)); TG(18:3(6Z,9Z,12Z)/18:3(9Z,12Z,15Z)/18:4(6Z,9Z,12Z,15Z)); TG(18:3(6Z,9Z,12Z)/18:3(9Z,12Z,15Z)/20:4(8Z,11Z,14Z,17Z)); TG(18:3(6Z,9Z,12Z)/18:3(9Z,12Z,15Z)/20:5(5Z,8Z,11Z,14Z,17Z)); TG(18:3(6Z,9Z,12Z)/18:3(9Z,12Z,15Z)/22:5(7Z,10Z,13Z,16Z,19Z)); TG(18:3(6Z,9Z,12Z)/18:3(9Z,12Z,15Z)/22:6(4Z,7Z,10Z,13Z,16Z,19Z)); TG(18:3(6Z,9Z,12Z)/18:3(9Z,12Z,15Z)/O-18:0); TG(18:3(6Z,9Z,12Z)/18:4(6Z,9Z,12Z,15Z)/18:3(6Z,9Z,12Z)); TG(18:3(6Z,9Z,12Z)/18:4(6Z,9Z,12Z,15Z)/20:2n6); TG(18:3(6Z,9Z,12Z)/18:4(6Z,9Z,12Z,15Z)/20:3n6); TG(18:3(6Z,9Z,12Z)/18:4(6Z,9Z,12Z,15Z)/20:4(5Z,8Z,11Z,14Z)); TG(18:3(6Z,9Z,12Z)/18:4(6Z,9Z,12Z,15Z)/22:2(13Z,16Z)); TG(18:3(6Z,9Z,12Z)/18:4(6Z,9Z,12Z,15Z)/22:4(7Z,10Z,13Z,16Z)); TG(18:3(6Z,9Z,12Z)/18:4(6Z,9Z,12Z,15Z)/22:5(4Z,7Z,10Z,13Z,16Z)); TG(18:3(6Z,9Z,12Z)/18:4(6Z,9Z,12Z,15Z)/18:3(9Z,12Z,15Z)); TG(18:3(6Z,9Z,12Z)/18:4(6Z,9Z,12Z,15Z)/18:4(6Z,9Z,12Z,15Z)); TG(18:3(6Z,9Z,12Z)/18:4(6Z,9Z,12Z,15Z)/20:4(8Z,11Z,14Z,17Z)); TG(18:3(6Z,9Z,12Z)/18:4(6Z,9Z,12Z,15Z)/20:5(5Z,8Z,11Z,14Z,17Z)); TG(18:3(6Z,9Z,12Z)/18:4(6Z,9Z,12Z,15Z)/22:5(7Z,10Z,13Z,16Z,19Z)); TG(18:3(6Z,9Z,12Z)/18:4(6Z,9Z,12Z,15Z)/22:6(4Z,7Z,10Z,13Z,16Z,19Z)); TG(18:3(6Z,9Z,12Z)/18:4(6Z,9Z,12Z,15Z)/O-18:0); TG(18:3(6Z,9Z,12Z)/20:4(8Z,11Z,14Z,17Z)/18:3(6Z,9Z,12Z)); TG(18:3(6Z,9Z,12Z)/20:4(8Z,11Z,14Z,17Z)/20:2n6); TG(18:3(6Z,9Z,12Z)/20:4(8Z,11Z,14Z,17Z)/20:3n6); TG(18:3(6Z,9Z,12Z)/20:4(8Z,11Z,14Z,17Z)/20:4(5Z,8Z,11Z,14Z)); TG(18:3(6Z,9Z,12Z)/20:4(8Z,11Z,14Z,17Z)/22:2(13Z,16Z)); TG(18:3(6Z,9Z,12Z)/20:4(8Z,11Z,14Z,17Z)/22:4(7Z,10Z,13Z,16Z)); TG(18:3(6Z,9Z,12Z)/20:4(8Z,11Z,14Z,17Z)/22:5(4Z,7Z,10Z,13Z,16Z)); TG(18:3(6Z,9Z,12Z)/20:4(8Z,11Z,14Z,17Z)/18:3(9Z,12Z,15Z)); TG(18:3(6Z,9Z,12Z)/20:4(8Z,11Z,14Z,17Z)/18:4(6Z,9Z,12Z,15Z)); TG(18:3(6Z,9Z,12Z)/20:4(8Z,11Z,14Z,17Z)/20:4(8Z,11Z,14Z,17Z)); TG(18:3(6Z,9Z,12Z)/20:4(8Z,11Z,14Z,17Z)/20:5(5Z,8Z,11Z,14Z,17Z)); TG(18:3(6Z,9Z,12Z)/20:4(8Z,11Z,14Z,17Z)/22:5(7Z,10Z,13Z,16Z,19Z)); TG(18:3(6Z,9Z,12Z)/20:4(8Z,11Z,14Z,17Z)/22:6(4Z,7Z,10Z,13Z,16Z,19Z)); TG(18:3(6Z,9Z,12Z)/20:4(8Z,11Z,14Z,17Z)/O-18:0); TG(18:3(6Z,9Z,12Z)/20:5(5Z,8Z,11Z,14Z,17Z)/18:3(6Z,9Z,12Z)); TG(18:3(6Z,9Z,12Z)/20:5(5Z,8Z,11Z,14Z,17Z)/20:2n6); TG(18:3(6Z,9Z,12Z)/20:5(5Z,8Z,11Z,14Z,17Z)/20:3n6); TG(18:3(6Z,9Z,12Z)/20:5(5Z,8Z,11Z,14Z,17Z)/20:4(5Z,8Z,11Z,14Z)); TG(18:3(6Z,9Z,12Z)/20:5(5Z,8Z,11Z,14Z,17Z)/22:2(13Z,16Z)); TG(18:3(6Z,9Z,12Z)/20:5(5Z,8Z,11Z,14Z,17Z)/22:4(7Z,10Z,13Z,16Z)); TG(18:3(6Z,9Z,12Z)/20:5(5Z,8Z,11Z,14Z,17Z)/22:5(4Z,7Z,10Z,13Z,16Z)); TG(18:3(6Z,9Z,12Z)/20:5(5Z,8Z,11Z,14Z,17Z)/18:3(9Z,12Z,15Z)); TG(18:3(6Z,9Z,12Z)/20:5(5Z,8Z,11Z,14Z,17Z)/18:4(6Z,9Z,12Z,15Z)); TG(18:3(6Z,9Z,12Z)/20:5(5Z,8Z,11Z,14Z,17Z)/20:4(8Z,11Z,14Z,17Z)); TG(18:3(6Z,9Z,12Z)/20:5(5Z,8Z,11Z,14Z,17Z)/20:5(5Z,8Z,11Z,14Z,17Z)); TG(18:3(6Z,9Z,12Z)/20:5(5Z,8Z,11Z,14Z,17Z)/22:5(7Z,10Z,13Z,16Z,19Z)); TG(18:3(6Z,9Z,12Z)/20:5(5Z,8Z,11Z,14Z,17Z)/22:6(4Z,7Z,10Z,13Z,16Z,19Z)); TG(18:3(6Z,9Z,12Z)/20:5(5Z,8Z,11Z,14Z,17Z)/O-18:0); TG(18:3(6Z,9Z,12Z)/22:5(7Z,10Z,13Z,16Z,19Z)/18:3(6Z,9Z,12Z)); TG(18:3(6Z,9Z,12Z)/22:5(7Z,10Z,13Z,16Z,19Z)/20:2n6); TG(18:3(6Z,9Z,12Z)/22:5(7Z,10Z,13Z,16Z,19Z)/20:3n6); TG(18:3(6Z,9Z,12Z)/22:5(7Z,10Z,13Z,16Z,19Z)/20:4(5Z,8Z,11Z,14Z)); TG(18:3(6Z,9Z,12Z)/22:5(7Z,10Z,13Z,16Z,19Z)/22:2(13Z,16Z)); TG(18:3(6Z,9Z,12Z)/22:5(7Z,10Z,13Z,16Z,19Z)/22:4(7Z,10Z,13Z,16Z)); TG(18:3(6Z,9Z,12Z)/22:5(7Z,10Z,13Z,16Z,19Z)/22:5(4Z,7Z,10Z,13Z,16Z)); TG(18:3(6Z,9Z,12Z)/22:5(7Z,10Z,13Z,16Z,19Z)/18:3(9Z,12Z,15Z)); TG(18:3(6Z,9Z,12Z)/22:5(7Z,10Z,13Z,16Z,19Z)/18:4(6Z,9Z,12Z,15Z)); TG(18:3(6Z,9Z,12Z)/22:5(7Z,10Z,13Z,16Z,19Z)/20:4(8Z,11Z,14Z,17Z)); TG(18:3(6Z,9Z,12Z)/22:5(7Z,10Z,13Z,16Z,19Z)/20:5(5Z,8Z,11Z,14Z,17Z)); TG(18:3(6Z,9Z,12Z)/22:5(7Z,10Z,13Z,16Z,19Z)/22:5(7Z,10Z,13Z,16Z,19Z)); TG(18:3(6Z,9Z,12Z)/22:5(7Z,10Z,13Z,16Z,19Z)/22:6(4Z,7Z,10Z,13Z,16Z,19Z)); TG(18:3(6Z,9Z,12Z)/22:5(7Z,10Z,13Z,16Z,19Z)/O-18:0); TG(18:3(6Z,9Z,12Z)/22:6(4Z,7Z,10Z,13Z,16Z,19Z)/18:3(6Z,9Z,12Z)); TG(18:3(6Z,9Z,12Z)/22:6(4Z,7Z,10Z,13Z,16Z,19Z)/20:2n6); TG(18:3(6Z,9Z,12Z)/22:6(4Z,7Z,10Z,13Z,16Z,19Z)/20:3n6); TG(18:3(6Z,9Z,12Z)/22:6(4Z,7Z,10Z,13Z,16Z,19Z)/20:4(5Z,8Z,11Z,14Z)); TG(18:3(6Z,9Z,12Z)/22:6(4Z,7Z,10Z,13Z,16Z,19Z)/22:2(13Z,16Z)); TG(18:3(6Z,9Z,12Z)/22:6(4Z,7Z,10Z,13Z,16Z,19Z)/22:4(7Z,10Z,13Z,16Z)); TG(18:3(6Z,9Z,12Z)/22:6(4Z,7Z,10Z,13Z,16Z,19Z)/22:5(4Z,7Z,10Z,13Z,16Z)); TG(18:3(6Z,9Z,12Z)/22:6(4Z,7Z,10Z,13Z,16Z,19Z)/18:3(9Z,12Z,15Z)); TG(18:3(6Z,9Z,12Z)/22:6(4Z,7Z,10Z,13Z,16Z,19Z)/18:4(6Z,9Z,12Z,15Z)); TG(18:3(6Z,9Z,12Z)/22:6(4Z,7Z,10Z,13Z,16Z,19Z)/20:4(8Z,11Z,14Z,17Z)); TG(18:3(6Z,9Z,12Z)/22:6(4Z,7Z,10Z,13Z,16Z,19Z)/20:5(5Z,8Z,11Z,14Z,17Z)); TG(18:3(6Z,9Z,12Z)/22:6(4Z,7Z,10Z,13Z,16Z,19Z)/22:5(7Z,10Z,13Z,16Z,19Z)); TG(18:3(6Z,9Z,12Z)/22:6(4Z,7Z,10Z,13Z,16Z,19Z)/22:6(4Z,7Z,10Z,13Z,16Z,19Z)); TG(18:3(6Z,9Z,12Z)/22:6(4Z,7Z,10Z,13Z,16Z,19Z)/O-18:0); TG(18:3(6Z,9Z,12Z)/O-18:0/18:3(6Z,9Z,12Z)); TG(18:3(6Z,9Z,12Z)/O-18:0/20:2n6); TG(18:3(6Z,9Z,12Z)/O-18:0/20:3n6); TG(18:3(6Z,9Z,12Z)/O-18:0/20:4(5Z,8Z,11Z,14Z)); TG(18:3(6Z,9Z,12Z)/O-18:0/22:2(13Z,16Z)); TG(18:3(6Z,9Z,12Z)/O-18:0/22:4(7Z,10Z,13Z,16Z)); TG(18:3(6Z,9Z,12Z)/O-18:0/22:5(4Z,7Z,10Z,13Z,16Z)); TG(18:3(6Z,9Z,12Z)/O-18:0/18:3(9Z,12Z,15Z)); TG(18:3(6Z,9Z,12Z)/O-18:0/18:4(6Z,9Z,12Z,15Z)); TG(18:3(6Z,9Z,12Z)/O-18:0/20:4(8Z,11Z,14Z,17Z)); TG(18:3(6Z,9Z,12Z)/O-18:0/20:5(5Z,8Z,11Z,14Z,17Z)); TG(18:3(6Z,9Z,12Z)/O-18:0/22:5(7Z,10Z,13Z,16Z,19Z)); TG(18:3(6Z,9Z,12Z)/O-18:0/22:6(4Z,7Z,10Z,13Z,16Z,19Z)); TG(20:2n6/14:0/20:2n6); TG(20:2n6/14:0/20:3n6); TG(20:2n6/14:0/20:4(5Z,8Z,11Z,14Z)); TG(20:2n6/14:0/22:2(13Z,16Z)); TG(20:2n6/14:0/22:4(7Z,10Z,13Z,16Z)); TG(20:2n6/14:0/22:5(4Z,7Z,10Z,13Z,16Z)); TG(20:2n6/14:0/18:3(9Z,12Z,15Z)); TG(20:2n6/14:0/18:4(6Z,9Z,12Z,15Z)); TG(20:2n6/14:0/20:4(8Z,11Z,14Z,17Z)); TG(20:2n6/14:0/20:5(5Z,8Z,11Z,14Z,17Z)); TG(20:2n6/14:0/22:5(7Z,10Z,13Z,16Z,19Z)); TG(20:2n6/14:0/22:6(4Z,7Z,10Z,13Z,16Z,19Z)); TG(20:2n6/14:0/O-18:0); TG(20:2n6/15:0/20:2n6); TG(20:2n6/15:0/20:3n6); TG(20:2n6/15:0/20:4(5Z,8Z,11Z,14Z)); TG(20:2n6/15:0/22:2(13Z,16Z)); TG(20:2n6/15:0/22:4(7Z,10Z,13Z,16Z)); TG(20:2n6/15:0/22:5(4Z,7Z,10Z,13Z,16Z)); TG(20:2n6/15:0/18:3(9Z,12Z,15Z)); TG(20:2n6/15:0/18:4(6Z,9Z,12Z,15Z)); TG(20:2n6/15:0/20:4(8Z,11Z,14Z,17Z)); TG(20:2n6/15:0/20:5(5Z,8Z,11Z,14Z,17Z)); TG(20:2n6/15:0/22:5(7Z,10Z,13Z,16Z,19Z)); TG(20:2n6/15:0/22:6(4Z,7Z,10Z,13Z,16Z,19Z)); TG(20:2n6/15:0/O-18:0); TG(20:2n6/16:0/20:2n6); TG(20:2n6/16:0/20:3n6); TG(20:2n6/16:0/20:4(5Z,8Z,11Z,14Z)); TG(20:2n6/16:0/22:2(13Z,16Z)); TG(20:2n6/16:0/22:4(7Z,10Z,13Z,16Z)); TG(20:2n6/16:0/22:5(4Z,7Z,10Z,13Z,16Z)); TG(20:2n6/16:0/18:3(9Z,12Z,15Z)); TG(20:2n6/16:0/18:4(6Z,9Z,12Z,15Z)); TG(20:2n6/16:0/20:4(8Z,11Z,14Z,17Z)); TG(20:2n6/16:0/20:5(5Z,8Z,11Z,14Z,17Z)); TG(20:2n6/16:0/22:5(7Z,10Z,13Z,16Z,19Z)); TG(20:2n6/16:0/22:6(4Z,7Z,10Z,13Z,16Z,19Z)); TG(20:2n6/16:0/O-18:0); TG(20:2n6/18:0/20:2n6); TG(20:2n6/18:0/20:3n6); TG(20:2n6/18:0/20:4(5Z,8Z,11Z,14Z)); TG(20:2n6/18:0/22:2(13Z,16Z)); TG(20:2n6/18:0/22:4(7Z,10Z,13Z,16Z)); TG(20:2n6/18:0/22:5(4Z,7Z,10Z,13Z,16Z)); TG(20:2n6/18:0/18:3(9Z,12Z,15Z)); TG(20:2n6/18:0/18:4(6Z,9Z,12Z,15Z)); TG(20:2n6/18:0/20:4(8Z,11Z,14Z,17Z)); TG(20:2n6/18:0/20:5(5Z,8Z,11Z,14Z,17Z)); TG(20:2n6/18:0/22:5(7Z,10Z,13Z,16Z,19Z)); TG(20:2n6/18:0/22:6(4Z,7Z,10Z,13Z,16Z,19Z)); TG(20:2n6/18:0/O-18:0); TG(20:2n6/20:0/20:2n6); TG(20:2n6/20:0/20:3n6); TG(20:2n6/20:0/20:4(5Z,8Z,11Z,14Z)); TG(20:2n6/20:0/22:2(13Z,16Z)); TG(20:2n6/20:0/22:4(7Z,10Z,13Z,16Z)); TG(20:2n6/20:0/22:5(4Z,7Z,10Z,13Z,16Z)); TG(20:2n6/20:0/18:3(9Z,12Z,15Z)); TG(20:2n6/20:0/18:4(6Z,9Z,12Z,15Z)); TG(20:2n6/20:0/20:4(8Z,11Z,14Z,17Z)); TG(20:2n6/20:0/20:5(5Z,8Z,11Z,14Z,17Z)); TG(20:2n6/20:0/22:5(7Z,10Z,13Z,16Z,19Z)); TG(20:2n6/20:0/22:6(4Z,7Z,10Z,13Z,16Z,19Z)); TG(20:2n6/20:0/O-18:0); TG(20:2n6/22:0/20:2n6); TG(20:2n6/22:0/20:3n6); TG(20:2n6/22:0/20:4(5Z,8Z,11Z,14Z)); TG(20:2n6/22:0/22:2(13Z,16Z)); TG(20:2n6/22:0/22:4(7Z,10Z,13Z,16Z)); TG(20:2n6/22:0/22:5(4Z,7Z,10Z,13Z,16Z)); TG(20:2n6/22:0/18:3(9Z,12Z,15Z)); TG(20:2n6/22:0/18:4(6Z,9Z,12Z,15Z)); TG(20:2n6/22:0/20:4(8Z,11Z,14Z,17Z)); TG(20:2n6/22:0/20:5(5Z,8Z,11Z,14Z,17Z)); TG(20:2n6/22:0/22:5(7Z,10Z,13Z,16Z,19Z)); TG(20:2n6/22:0/22:6(4Z,7Z,10Z,13Z,16Z,19Z)); TG(20:2n6/22:0/O-18:0); TG(20:2n6/24:0/20:2n6); TG(20:2n6/24:0/20:3n6); TG(20:2n6/24:0/20:4(5Z,8Z,11Z,14Z)); TG(20:2n6/24:0/22:2(13Z,16Z)); TG(20:2n6/24:0/22:4(7Z,10Z,13Z,16Z)); TG(20:2n6/24:0/22:5(4Z,7Z,10Z,13Z,16Z)); TG(20:2n6/24:0/18:3(9Z,12Z,15Z)); TG(20:2n6/24:0/18:4(6Z,9Z,12Z,15Z)); TG(20:2n6/24:0/20:4(8Z,11Z,14Z,17Z)); TG(20:2n6/24:0/20:5(5Z,8Z,11Z,14Z,17Z)); TG(20:2n6/24:0/22:5(7Z,10Z,13Z,16Z,19Z)); TG(20:2n6/24:0/22:6(4Z,7Z,10Z,13Z,16Z,19Z)); TG(20:2n6/24:0/O-18:0); TG(20:2n6/14:1(9Z)/20:2n6); TG(20:2n6/14:1(9Z)/20:3n6); TG(20:2n6/14:1(9Z)/20:4(5Z,8Z,11Z,14Z)); TG(20:2n6/14:1(9Z)/22:2(13Z,16Z)); TG(20:2n6/14:1(9Z)/22:4(7Z,10Z,13Z,16Z)); TG(20:2n6/14:1(9Z)/22:5(4Z,7Z,10Z,13Z,16Z)); TG(20:2n6/14:1(9Z)/18:3(9Z,12Z,15Z)); TG(20:2n6/14:1(9Z)/18:4(6Z,9Z,12Z,15Z)); TG(20:2n6/14:1(9Z)/20:4(8Z,11Z,14Z,17Z)); TG(20:2n6/14:1(9Z)/20:5(5Z,8Z,11Z,14Z,17Z)); TG(20:2n6/14:1(9Z)/22:5(7Z,10Z,13Z,16Z,19Z)); TG(20:2n6/14:1(9Z)/22:6(4Z,7Z,10Z,13Z,16Z,19Z)); TG(20:2n6/14:1(9Z)/O-18:0); TG(20:2n6/16:1(9Z)/20:2n6); TG(20:2n6/16:1(9Z)/20:3n6); TG(20:2n6/16:1(9Z)/20:4(5Z,8Z,11Z,14Z)); TG(20:2n6/16:1(9Z)/22:2(13Z,16Z)); TG(20:2n6/16:1(9Z)/22:4(7Z,10Z,13Z,16Z)); TG(20:2n6/16:1(9Z)/22:5(4Z,7Z,10Z,13Z,16Z)); TG(20:2n6/16:1(9Z)/18:3(9Z,12Z,15Z)); TG(20:2n6/16:1(9Z)/18:4(6Z,9Z,12Z,15Z)); TG(20:2n6/16:1(9Z)/20:4(8Z,11Z,14Z,17Z)); TG(20:2n6/16:1(9Z)/20:5(5Z,8Z,11Z,14Z,17Z)); TG(20:2n6/16:1(9Z)/22:5(7Z,10Z,13Z,16Z,19Z)); TG(20:2n6/16:1(9Z)/22:6(4Z,7Z,10Z,13Z,16Z,19Z)); TG(20:2n6/16:1(9Z)/O-18:0); TG(20:2n6/18:1(11Z)/20:2n6); TG(20:2n6/18:1(11Z)/20:3n6); TG(20:2n6/18:1(11Z)/20:4(5Z,8Z,11Z,14Z)); TG(20:2n6/18:1(11Z)/22:2(13Z,16Z)); TG(20:2n6/18:1(11Z)/22:4(7Z,10Z,13Z,16Z)); TG(20:2n6/18:1(11Z)/22:5(4Z,7Z,10Z,13Z,16Z)); TG(20:2n6/18:1(11Z)/18:3(9Z,12Z,15Z)); TG(20:2n6/18:1(11Z)/18:4(6Z,9Z,12Z,15Z)); TG(20:2n6/18:1(11Z)/20:4(8Z,11Z,14Z,17Z)); TG(20:2n6/18:1(11Z)/20:5(5Z,8Z,11Z,14Z,17Z)); TG(20:2n6/18:1(11Z)/22:5(7Z,10Z,13Z,16Z,19Z)); TG(20:2n6/18:1(11Z)/22:6(4Z,7Z,10Z,13Z,16Z,19Z)); TG(20:2n6/18:1(11Z)/O-18:0); TG(20:2n6/18:1(9Z)/20:2n6); TG(20:2n6/18:1(9Z)/20:3n6); TG(20:2n6/18:1(9Z)/20:4(5Z,8Z,11Z,14Z)); TG(20:2n6/18:1(9Z)/22:2(13Z,16Z)); TG(20:2n6/18:1(9Z)/22:4(7Z,10Z,13Z,16Z)); TG(20:2n6/18:1(9Z)/22:5(4Z,7Z,10Z,13Z,16Z)); TG(20:2n6/18:1(9Z)/18:3(9Z,12Z,15Z)); TG(20:2n6/18:1(9Z)/18:4(6Z,9Z,12Z,15Z)); TG(20:2n6/18:1(9Z)/20:4(8Z,11Z,14Z,17Z)); TG(20:2n6/18:1(9Z)/20:5(5Z,8Z,11Z,14Z,17Z)); TG(20:2n6/18:1(9Z)/22:5(7Z,10Z,13Z,16Z,19Z)); TG(20:2n6/18:1(9Z)/22:6(4Z,7Z,10Z,13Z,16Z,19Z)); TG(20:2n6/18:1(9Z)/O-18:0); TG(20:2n6/20:1(11Z)/20:2n6); TG(20:2n6/20:1(11Z)/20:3n6); TG(20:2n6/20:1(11Z)/20:4(5Z,8Z,11Z,14Z)); TG(20:2n6/20:1(11Z)/22:2(13Z,16Z)); TG(20:2n6/20:1(11Z)/22:4(7Z,10Z,13Z,16Z)); TG(20:2n6/20:1(11Z)/22:5(4Z,7Z,10Z,13Z,16Z)); TG(20:2n6/20:1(11Z)/18:3(9Z,12Z,15Z)); TG(20:2n6/20:1(11Z)/18:4(6Z,9Z,12Z,15Z)); TG(20:2n6/20:1(11Z)/20:4(8Z,11Z,14Z,17Z)); TG(20:2n6/20:1(11Z)/20:5(5Z,8Z,11Z,14Z,17Z)); TG(20:2n6/20:1(11Z)/22:5(7Z,10Z,13Z,16Z,19Z)); TG(20:2n6/20:1(11Z)/22:6(4Z,7Z,10Z,13Z,16Z,19Z)); TG(20:2n6/20:1(11Z)/O-18:0); TG(20:2n6/20:3(5Z,8Z,11Z)/20:2n6); TG(20:2n6/20:3(5Z,8Z,11Z)/20:3n6); TG(20:2n6/20:3(5Z,8Z,11Z)/20:4(5Z,8Z,11Z,14Z)); TG(20:2n6/20:3(5Z,8Z,11Z)/22:2(13Z,16Z)); TG(20:2n6/20:3(5Z,8Z,11Z)/22:4(7Z,10Z,13Z,16Z)); TG(20:2n6/20:3(5Z,8Z,11Z)/22:5(4Z,7Z,10Z,13Z,16Z)); TG(20:2n6/20:3(5Z,8Z,11Z)/18:3(9Z,12Z,15Z)); TG(20:2n6/20:3(5Z,8Z,11Z)/18:4(6Z,9Z,12Z,15Z)); TG(20:2n6/20:3(5Z,8Z,11Z)/20:4(8Z,11Z,14Z,17Z)); TG(20:2n6/20:3(5Z,8Z,11Z)/20:5(5Z,8Z,11Z,14Z,17Z)); TG(20:2n6/20:3(5Z,8Z,11Z)/22:5(7Z,10Z,13Z,16Z,19Z)); TG(20:2n6/20:3(5Z,8Z,11Z)/22:6(4Z,7Z,10Z,13Z,16Z,19Z)); TG(20:2n6/20:3(5Z,8Z,11Z)/O-18:0); TG(20:2n6/22:1(13Z)/20:2n6); TG(20:2n6/22:1(13Z)/20:3n6); TG(20:2n6/22:1(13Z)/20:4(5Z,8Z,11Z,14Z)); TG(20:2n6/22:1(13Z)/22:2(13Z,16Z)); TG(20:2n6/22:1(13Z)/22:4(7Z,10Z,13Z,16Z)); TG(20:2n6/22:1(13Z)/22:5(4Z,7Z,10Z,13Z,16Z)); TG(20:2n6/22:1(13Z)/18:3(9Z,12Z,15Z)); TG(20:2n6/22:1(13Z)/18:4(6Z,9Z,12Z,15Z)); TG(20:2n6/22:1(13Z)/20:4(8Z,11Z,14Z,17Z)); TG(20:2n6/22:1(13Z)/20:5(5Z,8Z,11Z,14Z,17Z)); TG(20:2n6/22:1(13Z)/22:5(7Z,10Z,13Z,16Z,19Z)); TG(20:2n6/22:1(13Z)/22:6(4Z,7Z,10Z,13Z,16Z,19Z)); TG(20:2n6/22:1(13Z)/O-18:0); TG(20:2n6/24:1(15Z)/20:2n6); TG(20:2n6/24:1(15Z)/20:3n6); TG(20:2n6/24:1(15Z)/20:4(5Z,8Z,11Z,14Z)); TG(20:2n6/24:1(15Z)/22:2(13Z,16Z)); TG(20:2n6/24:1(15Z)/22:4(7Z,10Z,13Z,16Z)); TG(20:2n6/24:1(15Z)/22:5(4Z,7Z,10Z,13Z,16Z)); TG(20:2n6/24:1(15Z)/18:3(9Z,12Z,15Z)); TG(20:2n6/24:1(15Z)/18:4(6Z,9Z,12Z,15Z)); TG(20:2n6/24:1(15Z)/20:4(8Z,11Z,14Z,17Z)); TG(20:2n6/24:1(15Z)/20:5(5Z,8Z,11Z,14Z,17Z)); TG(20:2n6/24:1(15Z)/22:5(7Z,10Z,13Z,16Z,19Z)); TG(20:2n6/24:1(15Z)/22:6(4Z,7Z,10Z,13Z,16Z,19Z)); TG(20:2n6/24:1(15Z)/O-18:0); TG(20:2n6/18:2(9Z,12Z)/20:2n6); TG(20:2n6/18:2(9Z,12Z)/20:3n6); TG(20:2n6/18:2(9Z,12Z)/20:4(5Z,8Z,11Z,14Z)); TG(20:2n6/18:2(9Z,12Z)/22:2(13Z,16Z)); TG(20:2n6/18:2(9Z,12Z)/22:4(7Z,10Z,13Z,16Z)); TG(20:2n6/18:2(9Z,12Z)/22:5(4Z,7Z,10Z,13Z,16Z)); TG(20:2n6/18:2(9Z,12Z)/18:3(9Z,12Z,15Z)); TG(20:2n6/18:2(9Z,12Z)/18:4(6Z,9Z,12Z,15Z)); TG(20:2n6/18:2(9Z,12Z)/20:4(8Z,11Z,14Z,17Z)); TG(20:2n6/18:2(9Z,12Z)/20:5(5Z,8Z,11Z,14Z,17Z)); TG(20:2n6/18:2(9Z,12Z)/22:5(7Z,10Z,13Z,16Z,19Z)); TG(20:2n6/18:2(9Z,12Z)/22:6(4Z,7Z,10Z,13Z,16Z,19Z)); TG(20:2n6/18:2(9Z,12Z)/O-18:0); TG(20:2n6/18:3(6Z,9Z,12Z)/20:2n6); TG(20:2n6/18:3(6Z,9Z,12Z)/20:3n6); TG(20:2n6/18:3(6Z,9Z,12Z)/20:4(5Z,8Z,11Z,14Z)); TG(20:2n6/18:3(6Z,9Z,12Z)/22:2(13Z,16Z)); TG(20:2n6/18:3(6Z,9Z,12Z)/22:4(7Z,10Z,13Z,16Z)); TG(20:2n6/18:3(6Z,9Z,12Z)/22:5(4Z,7Z,10Z,13Z,16Z)); TG(20:2n6/18:3(6Z,9Z,12Z)/18:3(9Z,12Z,15Z)); TG(20:2n6/18:3(6Z,9Z,12Z)/18:4(6Z,9Z,12Z,15Z)); TG(20:2n6/18:3(6Z,9Z,12Z)/20:4(8Z,11Z,14Z,17Z)); TG(20:2n6/18:3(6Z,9Z,12Z)/20:5(5Z,8Z,11Z,14Z,17Z)); TG(20:2n6/18:3(6Z,9Z,12Z)/22:5(7Z,10Z,13Z,16Z,19Z)); TG(20:2n6/18:3(6Z,9Z,12Z)/22:6(4Z,7Z,10Z,13Z,16Z,19Z)); TG(20:2n6/18:3(6Z,9Z,12Z)/O-18:0); TG(20:2n6/20:2n6/20:2n6); TG(20:2n6/20:2n6/20:3n6); TG(20:2n6/20:2n6/20:4(5Z,8Z,11Z,14Z)); TG(20:2n6/20:2n6/22:2(13Z,16Z)); TG(20:2n6/20:2n6/22:4(7Z,10Z,13Z,16Z)); TG(20:2n6/20:2n6/22:5(4Z,7Z,10Z,13Z,16Z)); TG(20:2n6/20:2n6/18:3(9Z,12Z,15Z)); TG(20:2n6/20:2n6/18:4(6Z,9Z,12Z,15Z)); TG(20:2n6/20:2n6/20:4(8Z,11Z,14Z,17Z)); TG(20:2n6/20:2n6/20:5(5Z,8Z,11Z,14Z,17Z)); TG(20:2n6/20:2n6/22:5(7Z,10Z,13Z,16Z,19Z)); TG(20:2n6/20:2n6/22:6(4Z,7Z,10Z,13Z,16Z,19Z)); TG(20:2n6/20:2n6/O-18:0); TG(20:2n6/20:3n6/20:2n6); TG(20:2n6/20:3n6/20:3n6); TG(20:2n6/20:3n6/20:4(5Z,8Z,11Z,14Z)); TG(20:2n6/20:3n6/22:2(13Z,16Z)); TG(20:2n6/20:3n6/22:4(7Z,10Z,13Z,16Z)); TG(20:2n6/20:3n6/22:5(4Z,7Z,10Z,13Z,16Z)); TG(20:2n6/20:3n6/18:3(9Z,12Z,15Z)); TG(20:2n6/20:3n6/18:4(6Z,9Z,12Z,15Z)); TG(20:2n6/20:3n6/20:4(8Z,11Z,14Z,17Z)); TG(20:2n6/20:3n6/20:5(5Z,8Z,11Z,14Z,17Z)); TG(20:2n6/20:3n6/22:5(7Z,10Z,13Z,16Z,19Z)); TG(20:2n6/20:3n6/22:6(4Z,7Z,10Z,13Z,16Z,19Z)); TG(20:2n6/20:3n6/O-18:0); TG(20:2n6/20:4(5Z,8Z,11Z,14Z)/20:2n6); TG(20:2n6/20:4(5Z,8Z,11Z,14Z)/20:3n6); TG(20:2n6/20:4(5Z,8Z,11Z,14Z)/20:4(5Z,8Z,11Z,14Z)); TG(20:2n6/20:4(5Z,8Z,11Z,14Z)/22:2(13Z,16Z)); TG(20:2n6/20:4(5Z,8Z,11Z,14Z)/22:4(7Z,10Z,13Z,16Z)); TG(20:2n6/20:4(5Z,8Z,11Z,14Z)/22:5(4Z,7Z,10Z,13Z,16Z)); TG(20:2n6/20:4(5Z,8Z,11Z,14Z)/18:3(9Z,12Z,15Z)); TG(20:2n6/20:4(5Z,8Z,11Z,14Z)/18:4(6Z,9Z,12Z,15Z)); TG(20:2n6/20:4(5Z,8Z,11Z,14Z)/20:4(8Z,11Z,14Z,17Z)); TG(20:2n6/20:4(5Z,8Z,11Z,14Z)/20:5(5Z,8Z,11Z,14Z,17Z)); TG(20:2n6/20:4(5Z,8Z,11Z,14Z)/22:5(7Z,10Z,13Z,16Z,19Z)); TG(20:2n6/20:4(5Z,8Z,11Z,14Z)/22:6(4Z,7Z,10Z,13Z,16Z,19Z)); TG(20:2n6/20:4(5Z,8Z,11Z,14Z)/O-18:0); TG(20:2n6/22:2(13Z,16Z)/20:2n6); TG(20:2n6/22:2(13Z,16Z)/20:3n6); TG(20:2n6/22:2(13Z,16Z)/20:4(5Z,8Z,11Z,14Z)); TG(20:2n6/22:2(13Z,16Z)/22:2(13Z,16Z)); TG(20:2n6/22:2(13Z,16Z)/22:4(7Z,10Z,13Z,16Z)); TG(20:2n6/22:2(13Z,16Z)/22:5(4Z,7Z,10Z,13Z,16Z)); TG(20:2n6/22:2(13Z,16Z)/18:3(9Z,12Z,15Z)); TG(20:2n6/22:2(13Z,16Z)/18:4(6Z,9Z,12Z,15Z)); TG(20:2n6/22:2(13Z,16Z)/20:4(8Z,11Z,14Z,17Z)); TG(20:2n6/22:2(13Z,16Z)/20:5(5Z,8Z,11Z,14Z,17Z)); TG(20:2n6/22:2(13Z,16Z)/22:5(7Z,10Z,13Z,16Z,19Z)); TG(20:2n6/22:2(13Z,16Z)/22:6(4Z,7Z,10Z,13Z,16Z,19Z)); TG(20:2n6/22:2(13Z,16Z)/O-18:0); TG(20:2n6/22:4(7Z,10Z,13Z,16Z)/20:2n6); TG(20:2n6/22:4(7Z,10Z,13Z,16Z)/20:3n6); TG(20:2n6/22:4(7Z,10Z,13Z,16Z)/20:4(5Z,8Z,11Z,14Z)); TG(20:2n6/22:4(7Z,10Z,13Z,16Z)/22:2(13Z,16Z)); TG(20:2n6/22:4(7Z,10Z,13Z,16Z)/22:4(7Z,10Z,13Z,16Z)); TG(20:2n6/22:4(7Z,10Z,13Z,16Z)/22:5(4Z,7Z,10Z,13Z,16Z)); TG(20:2n6/22:4(7Z,10Z,13Z,16Z)/18:3(9Z,12Z,15Z)); TG(20:2n6/22:4(7Z,10Z,13Z,16Z)/18:4(6Z,9Z,12Z,15Z)); TG(20:2n6/22:4(7Z,10Z,13Z,16Z)/20:4(8Z,11Z,14Z,17Z)); TG(20:2n6/22:4(7Z,10Z,13Z,16Z)/20:5(5Z,8Z,11Z,14Z,17Z)); TG(20:2n6/22:4(7Z,10Z,13Z,16Z)/22:5(7Z,10Z,13Z,16Z,19Z)); TG(20:2n6/22:4(7Z,10Z,13Z,16Z)/22:6(4Z,7Z,10Z,13Z,16Z,19Z)); TG(20:2n6/22:4(7Z,10Z,13Z,16Z)/O-18:0); TG(20:2n6/22:5(4Z,7Z,10Z,13Z,16Z)/20:2n6); TG(20:2n6/22:5(4Z,7Z,10Z,13Z,16Z)/20:3n6); TG(20:2n6/22:5(4Z,7Z,10Z,13Z,16Z)/20:4(5Z,8Z,11Z,14Z)); TG(20:2n6/22:5(4Z,7Z,10Z,13Z,16Z)/22:2(13Z,16Z)); TG(20:2n6/22:5(4Z,7Z,10Z,13Z,16Z)/22:4(7Z,10Z,13Z,16Z)); TG(20:2n6/22:5(4Z,7Z,10Z,13Z,16Z)/22:5(4Z,7Z,10Z,13Z,16Z)); TG(20:2n6/22:5(4Z,7Z,10Z,13Z,16Z)/18:3(9Z,12Z,15Z)); TG(20:2n6/22:5(4Z,7Z,10Z,13Z,16Z)/18:4(6Z,9Z,12Z,15Z)); TG(20:2n6/22:5(4Z,7Z,10Z,13Z,16Z)/20:4(8Z,11Z,14Z,17Z)); TG(20:2n6/22:5(4Z,7Z,10Z,13Z,16Z)/20:5(5Z,8Z,11Z,14Z,17Z)); TG(20:2n6/22:5(4Z,7Z,10Z,13Z,16Z)/22:5(7Z,10Z,13Z,16Z,19Z)); TG(20:2n6/22:5(4Z,7Z,10Z,13Z,16Z)/22:6(4Z,7Z,10Z,13Z,16Z,19Z)); TG(20:2n6/22:5(4Z,7Z,10Z,13Z,16Z)/O-18:0); TG(20:2n6/18:3(9Z,12Z,15Z)/20:2n6); TG(20:2n6/18:3(9Z,12Z,15Z)/20:3n6); TG(20:2n6/18:3(9Z,12Z,15Z)/20:4(5Z,8Z,11Z,14Z)); TG(20:2n6/18:3(9Z,12Z,15Z)/22:2(13Z,16Z)); TG(20:2n6/18:3(9Z,12Z,15Z)/22:4(7Z,10Z,13Z,16Z)); TG(20:2n6/18:3(9Z,12Z,15Z)/22:5(4Z,7Z,10Z,13Z,16Z)); TG(20:2n6/18:3(9Z,12Z,15Z)/18:3(9Z,12Z,15Z)); TG(20:2n6/18:3(9Z,12Z,15Z)/18:4(6Z,9Z,12Z,15Z)); TG(20:2n6/18:3(9Z,12Z,15Z)/20:4(8Z,11Z,14Z,17Z)); TG(20:2n6/18:3(9Z,12Z,15Z)/20:5(5Z,8Z,11Z,14Z,17Z)); TG(20:2n6/18:3(9Z,12Z,15Z)/22:5(7Z,10Z,13Z,16Z,19Z))

Protein: Protein disulfide-isomerase (gene P4HB, UniProt P07237, HMDBP02802, locus 17q25); also called Cellular thyroid hormone-binding protein, PDI, Prolyl 4-hydroxylase subunit beta, p55 (part 21 of 27)